AGORA2 Enterococcus faecalis 12107: Pentose phosphate pathway
Organism: Enterococcus faecalis 12107
21 reactions and 17 genes.

- ATP + 2-deoxy-D-ribose => 2-deoxy-D-ribose 5-phosphate(2-) + ADP + H+ in the cytosol. Deoxyribokinase (EC 2.7.1.15), encoded by UMM_RS15475.
- 2-deoxy-D-ribose 5-phosphate(2-) <=> Acetaldehyde + Glyceraldehyde 3-phosphate in the cytosol. 2-Deoxy-D-ribose-5-phosphate acetaldehyde-lyase (EC 4.1.2.4), encoded by UMM_RS04285.
- alpha-D-Ribose 5-phosphate + D-xylulose 5-phosphate(2-) <=> Glyceraldehyde 3-phosphate + Sedoheptulose 7-phosphate in the cytosol. Transketolase (EC 2.2.1.1), encoded by 1158664.3.1354_42.peg.
- D-Erythrose 4-phosphate + D-xylulose 5-phosphate(2-) <=> D-Fructose 6-phosphate + Glyceraldehyde 3-phosphate in the cytosol. Transketolase (EC 2.2.1.1), encoded by 1158664.3.1354_42.peg.
- ATP + Sedoheptulose 7-phosphate => ADP + H+ + Sedoheptulose 1,7-bisphosphate in the cytosol. ATPSedoheptulose 7-phosphate 1-phosphotransferase (EC 2.7.1.11), encoded by UMM_RS07720.
- Sedoheptulose 1,7-bisphosphate <=> Dihydroxyacetone phosphate + D-Erythrose 4-phosphate in the cytosol. Sedoheptulose 1,7-bisphosphate D-glyceraldehyde-3-phosphate-lyase (EC 4.1.2.13), encoded by UMM_RS08625.
- 2-Deoxy-D-ribose 1-phosphate <=> 2-deoxy-D-ribose 5-phosphate(2-) in the cytosol. 2-Deoxy-D-Ribose 1-Phosphate 1, 5-Phosphomutase Ec:5.4.2.7, encoded by UMM_RS04350.
- D-Glucose 6-phosphate + NADP+ => 6-phospho-D-glucono-1,5-lactone + H+ + NADPH in the cytosol. glucose 6-phosphate dehydrogenase, encoded by UMM_RS07520.
- 6-phospho-D-glucono-1,5-lactone + H2O => 6-Phospho-D-gluconate + H+ in the cytosol. 6-Phosphogluconolactonase (EC 3.1.1.31), encoded by 1158664.3.1607_32.peg.
- 6-Phospho-D-gluconate => 2-Dehydro-3-deoxy-D-gluconate 6-phosphate + H2O in the cytosol. 6-phosphogluconate dehydratase (EC 4.2.1.12), no gene assigned.
- 2-Dehydro-3-deoxy-D-gluconate 6-phosphate => Glyceraldehyde 3-phosphate + Pyruvate in the cytosol. 2-dehydro-3-deoxy-phosphogluconate aldolase (EC 4.1.2.14), no gene assigned.
- 6-Phospho-D-gluconate + NADP+ => CO2 + NADPH + D-ribulose 5-phosphate(2-) in the cytosol. Phosphogluconate Dehydrogenase (EC 1.1.1.351, 1.1.1.44), encoded by 1158664.3.2522_18.peg or 1158664.3.858_18.peg.
- D-ribulose 5-phosphate(2-) <=> D-xylulose 5-phosphate(2-) in the cytosol. Ribulose 5-Phosphate 3-Epimerase (EC 5.1.3.1), encoded by UMM_RS16175 or UMM_RS10035.
- alpha-D-Ribose 5-phosphate <=> D-ribulose 5-phosphate(2-) in the cytosol. Ribose-5-Phosphate Isomerase (EC 5.3.1.6), encoded by 1158664.3.226_39.peg.
- D-glucose [extracellular space] + H2O [extracellular space] + Ubiquinone-8 [cytosol] => D-gluconate [extracellular space] + H+ [extracellular space] + Ubiquinol-8 [cytosol]. Glucose dehydrogenase (ubiquinone-8 as acceptor), no gene assigned.
- ATP + D-gluconate => 6-Phospho-D-gluconate + ADP + H+ in the cytosol. gluconokinase (EC 2.7.1.12), encoded by UMM_RS16665.
- beta D-glucose + NAD+ <=> Gluconolactone + H+ + NADH in the cytosol. beta-D-Glucose:NAD+ 1-oxoreductase (EC 1.1.1.47), encoded by 1158664.3.137_16.peg.
- beta D-glucose + NADP+ <=> Gluconolactone + H+ + NADPH in the cytosol. beta-D-Glucose:NADP+ 1-oxoreductase (EC 1.1.1.47), encoded by 1158664.3.137_16.peg.
- alpha-D-Ribose 1-phosphate <=> alpha-D-Ribose 5-phosphate in the cytosol. Phosphopentomutase (EC 5.4.2.-, 5.4.2.2, 5.4.2.7), encoded by UMM_RS04350.
- ATP + alpha-D-Ribose 5-phosphate <=> AMP + H+ + 5-Phospho-alpha-D-ribose 1-diphosphate in the cytosol. Phosphoribosylpyrophosphate Synthetase (EC 2.7.6.1), encoded by UMM_RS16380 or UMM_RS12325.
- ATP + D-ribose => ADP + H+ + alpha-D-Ribose 5-phosphate in the cytosol. Ribokinase (EC 2.7.1.15), encoded by UMM_RS15475.

Genes: UMM_RS15475, UMM_RS04285, UMM_RS08625, UMM_RS07520, 1158664.3.2522_18.peg, 1158664.3.858_18.peg, UMM_RS16665, 1158664.3.137_16.peg, UMM_RS07720, 1158664.3.1607_32.peg, UMM_RS04350, UMM_RS16380, UMM_RS12325, UMM_RS16175, UMM_RS10035, 1158664.3.226_39.peg, 1158664.3.1354_42.peg